Aromatic Compound degradation in an organism or community that the file does not name
Subsystem of GCF_001718795.1 (allons42/eBiota), a genome-scale metabolic model of an organism or community that the file does not name. It holds 9 reactions and 6 genes.
The model file names no subsystems; reactions are grouped by the subsystem or pathway that their identifiers have in BiGG, VMH, KEGG or MetaCyc, so a group may be only a fragment of its pathway.

1. Benzoylsuccinyl-CoA thiolase
   CoA + 4 H+ + O-Succinylbenzoyl-CoA ⇌ Succinyl-CoA + Benzoyl-CoA  (cytosol)

2. Succinyl:benzoate CoA transferase
   4 H+ + Succinyl-CoA + Benzoate ⇌ Succinate + Benzoyl-CoA  (cytosol)
   Genes: WP_069243418.1

3. Succinyl:4-hydroxybenzoate CoA transferase
   4-Hydroxybenzoate + Succinyl-CoA ⇌ Succinate + 4 hydroxybenoyl CoA  (cytosol)
   Genes: WP_069243418.1

4. 4-hydroxybenzoylCoA reducatse
   6 H+ + 4 hydroxybenoyl CoA + Ferredoxin (reduced form 4:2) → H2O + Benzoyl-CoA + Ferredoxin (oxidized form 4:2)  (cytosol)
   Genes: WP_069241819.1 and WP_069241820.1

5. Benzyl alcohol dehydrogenase, EC 1.1.1.90
   NAD+ + Benzyl alcohol ⇌ H+ + NADH + Benzaldehyde  (cytosol)

6. Benzaldehyde dehydrogenase, EC 1.2.1.29
   H2O + NAD+ + Benzaldehyde → 2 H+ + NADH + Benzoate  (cytosol)
   Genes: WP_069242689.1

7. P-cresol transport vis diffusion (extra-organism to periplasm)
   P-Cresol [periplasm] ⇌ P-Cresol [extracellular space]
   Genes: WP_069242480.1

8. P-cresol methylhydroxylase (membrane bound, enzyme)
   H2O + P-Cresol + 2 Periplasmic cytochromes c type oxidized → 2 H+ + 4-Hydroxy-benzyl alcohol + 2 Periplasmic cytochromes c type - reduced  (periplasm)

9. VNDH 2, EC 1.2.1.64
   H2O + NAD+ + 4-Hydroxybenzaldehyde → 4-Hydroxybenzoate + 2 H+ + NADH  (cytosol)
   Genes: WP_069242689.1 or WP_069243447.1

Genes: WP_069241819.1, WP_069241820.1, WP_069242689.1, WP_069242480.1, WP_069243418.1, WP_069243447.1